gapfilled (petemeng/metagenomics-best-practices): Transport
Organism: an organism or community that the file does not name
56 reactions and 47 genes.
The model file names no subsystems; reactions are grouped by the subsystem or pathway that their identifiers have in BiGG, VMH, KEGG or MetaCyc, so a group may be only a fragment of its pathway.

1. N-Acetyl-D-glucosamine transport via PEP:Pyr PTS
   N-Acetyl-D-glucosamine [extracellular space] + Phosphoenolpyruvate [cytosol] -> N-Acetyl-D-glucosamine 6-phosphate [cytosol] + Pyruvate [cytosol]
   Genes: SGB_002__k141_38696_6 and SGB_002__k141_38696_7

2. Galactose transport via PTS
   D-Galactose [extracellular space] + Phosphoenolpyruvate [cytosol] <-> D-Galactose 6-phosphate [cytosol] + Pyruvate [cytosol]
   Genes: SGB_002__k141_38696_6 and SGB_002__k141_38696_7

3. L aspartate reversible transport via proton symport
   L-Aspartate [extracellular space] + H+ [extracellular space] -> L-Aspartate [cytosol] + H+ [cytosol]
   Genes: SGB_002__k141_13204_14

4. Beta Alanine transport in via proton symport
   Beta-Alanine [extracellular space] + H+ [extracellular space] -> Beta-Alanine [cytosol] + H+ [cytosol]

5. Cytochrome c peroxidase
   2 Ferrocytochrome c C42H53FeN8O6S2 [cytosol] + Hydrogen peroxide [periplasm] -> 2 Ferricytochrome c C42H52FeN8O6S2 [cytosol] + 2 H2O [periplasm]
   Genes: SGB_002__k141_10972_30

6. Choline transport via ABC system
   ATP [cytosol] + Choline [extracellular space] + H2O [cytosol] -> ADP [cytosol] + Choline [cytosol] + H+ [cytosol] + Phosphate [cytosol]
   Genes: SGB_002__k141_31794_12

7. Cobalt transport via ABC system
   ATP [cytosol] + Co2+ [extracellular space] + H2O [cytosol] -> ADP [cytosol] + Co2+ [cytosol] + H+ [cytosol] + Phosphate [cytosol]
   Genes: SGB_002__k141_13458_17 or SGB_002__k141_40894_25

8. Chromate transport out via proton antiport
   Chromate [cytosol] + H+ [extracellular space] -> Chromate [extracellular space] + H+ [cytosol]

9. Iron (II) transport via ABC system
   ATP [cytosol] + Fe2+ [extracellular space] + H2O [cytosol] -> ADP [cytosol] + Fe2+ [cytosol] + H+ [cytosol] + Phosphate [cytosol]
   Genes: SGB_002__k141_26498_2

10. Ferric iron uptake, plasma membrane
   Iron (Fe3+) [extracellular space] <-> Iron (Fe3+) [cytosol]
   Genes: SGB_002__k141_55353_46

11. Folate transport via proton simport
   Folate [extracellular space] + H+ [extracellular space] -> Folate [cytosol] + H+ [cytosol]
   Genes: SGB_002__k141_50134_15

12. Formate transport in via proton symport
   Formate [extracellular space] + H+ [extracellular space] -> Formate [cytosol] + H+ [cytosol]
   Genes: SGB_002__k141_21507_30

13. D-fructose transport via PEP:Pyr PTS
   D-Fructose [extracellular space] + Phosphoenolpyruvate [cytosol] -> D-Fructose 1-phosphate [cytosol] + Pyruvate [cytosol]
   Genes: SGB_002__k141_20443_98 or SGB_002__k141_38696_8 or (SGB_002__k141_38696_6 and SGB_002__k141_38696_7) or (SGB_002__k141_20443_98 and SGB_002__k141_38696_6 and SGB_002__k141_38696_7)

14. Galactitol transport via PEP:Pyr PTS
   Galactitol [extracellular space] + Phosphoenolpyruvate [cytosol] -> Galactitol 1-phosphate [cytosol] + Pyruvate [cytosol]
   Genes: SGB_002__k141_38696_6 and SGB_002__k141_38696_7

15. D-glucosamine transport via PEP:Pyr PTS
   D-Glucosamine [extracellular space] + Phosphoenolpyruvate [cytosol] -> D-Glucosamine 6-phosphate [cytosol] + Pyruvate [cytosol]
   Genes: SGB_002__k141_38696_6 and SGB_002__k141_38696_7

16. D-glucose transport via PEP:Pyr PTS
   D-Glucose [extracellular space] + Phosphoenolpyruvate [cytosol] -> D-Glucose 6-phosphate [cytosol] + Pyruvate [cytosol]
   Genes: SGB_002__k141_38696_6 and SGB_002__k141_38696_7

17. L-glutamine transport via ABC system, EC 3.6.3.21
   ATP [cytosol] + L-Glutamine [extracellular space] + H2O [cytosol] -> ADP [cytosol] + L-Glutamine [cytosol] + H+ [cytosol] + Phosphate [cytosol]
   Genes: SGB_002__k141_10972_51

18. L glutamate transport via proton symport  reversible
   L-Glutamate [extracellular space] + H+ [extracellular space] -> L-Glutamate [cytosol] + H+ [cytosol]
   Genes: SGB_002__k141_13204_14

19. Na+/glutamate symport
   L-Glutamate [extracellular space] + Sodium [extracellular space] -> L-Glutamate [cytosol] + Sodium [cytosol]
   Genes: SGB_002__k141_13204_14

20. Glycine betaine transport via ABC system
   ATP [cytosol] + Glycine betaine [extracellular space] + H2O [cytosol] -> ADP [cytosol] + Glycine betaine [cytosol] + H+ [cytosol] + Phosphate [cytosol]
   Genes: SGB_002__k141_31794_12

21. Glutathione transport
   ATP [cytosol] + Reduced glutathione [extracellular space] + H2O [cytosol] -> ADP [cytosol] + Reduced glutathione [cytosol] + H+ [cytosol] + Phosphate [cytosol]
   Genes: SGB_002__k141_40894_25 or (SGB_002__k141_56741_10 and SGB_002__k141_56741_11)

22. H2s transport (diffusion)
   Hydrogen sulfide [cytosol] <-> Hydrogen sulfide [extracellular space]
   Genes: none (spontaneous)

23. Bicarbonate transport via ABC
   ATP [cytosol] + H2O [cytosol] + Bicarbonate [extracellular space] -> ADP [cytosol] + H+ [cytosol] + Bicarbonate [cytosol] + Phosphate [cytosol]
   Genes: SGB_002__k141_42448_18 and SGB_002__k141_42448_19

24. Hexadecanoate transport via proton symport
   H+ [periplasm] + Hexadecanoate (n-C16:0) [periplasm] -> H+ [cytosol] + Hexadecanoate (n-C16:0) [cytosol]

25. D-mannose transport via PEP:Pyr PTS
   D-Mannose [extracellular space] + Phosphoenolpyruvate [cytosol] -> D-Mannose 6-phosphate [cytosol] + Pyruvate [cytosol]
   Genes: SGB_002__k141_38696_8 or (SGB_002__k141_38696_6 and SGB_002__k141_38696_7)

26. L methionine S oxide transport via ABC system
   ATP [cytosol] + H2O [cytosol] + L Methionine S oxide [extracellular space] -> ADP [cytosol] + H+ [cytosol] + L Methionine S oxide [cytosol] + Phosphate [cytosol]
   Genes: SGB_002__k141_50134_109

27. L-methionine transport via ABC system
   ATP [cytosol] + H2O [cytosol] + L-Methionine [extracellular space] -> ADP [cytosol] + H+ [cytosol] + L-Methionine [cytosol] + Phosphate [cytosol]
   Genes: SGB_002__k141_50134_109

28. Manganese transport via ABC system, EC 3.6.3.35
   ATP [cytosol] + H2O [cytosol] + Manganese [extracellular space] -> ADP [cytosol] + H+ [cytosol] + Manganese [cytosol] + Phosphate [cytosol]
   Genes: SGB_002__k141_17028_11

29. T06232b, EC 3.6.3.29
   ATP [cytosol] + H2O [cytosol] + Molybdate [cytosol] -> ADP [cytosol] + H+ [cytosol] + Molybdate [extracellular space] + Phosphate [cytosol]

30. NADH: quinone oxidoreductas, NQR-type
   4 H+ [cytosol] + Sodium [cytosol] + NADH [cytosol] + Ubiquinone-8 [cytosol] -> 3 H+ [periplasm] + Sodium [periplasm] + NAD+ [cytosol] + Ubiquinol-8 [cytosol]
   Genes: SGB_002__k141_3299_48 and SGB_002__k141_3299_49 and SGB_002__k141_3299_50 and SGB_002__k141_3299_51 and SGB_002__k141_3299_52 and SGB_002__k141_3299_53

31. Nickel transport via ABC system, EC 3.6.3.24
   ATP [cytosol] + H2O [cytosol] + Nickel [extracellular space] -> ADP [cytosol] + H+ [cytosol] + Nickel [cytosol] + Phosphate [cytosol]
   Genes: SGB_002__k141_40894_25 or SGB_002__k141_50134_109

32. Octadecanoate transport via proton symport
   H+ [periplasm] + Octadecanoate (n-C18:0) [periplasm] -> H+ [cytosol] + Octadecanoate (n-C18:0) [cytosol]
   Genes: SGB_002__k141_40894_9 or SGB_002__k141_50134_101

33. Octadecenoate transport via proton symport
   H+ [periplasm] + Octadecenoate (n-C18:1) [periplasm] -> H+ [cytosol] + Octadecenoate (n-C18:1) [cytosol]
   Genes: SGB_002__k141_40894_9 or SGB_002__k141_50134_101

34. Phosphate transport via ABC system, EC 3.6.3.27
   ATP [cytosol] + H2O [cytosol] + Phosphate [extracellular space] -> ADP [cytosol] + H+ [cytosol] + 2 Phosphate [cytosol]
   Genes: SGB_002__k141_29181_39 or (SGB_002__k141_29181_37 and SGB_002__k141_29181_38 and SGB_002__k141_29181_39)

35. Phosphate transport in/out via three Na+ symporter
   3 Sodium [extracellular space] + Phosphate [extracellular space] -> 3 Sodium [cytosol] + Phosphate [cytosol]
   Genes: SGB_002__k141_19657_4

36. Diphosphate transport in via ABC system
   ATP [cytosol] + H2O [cytosol] + Diphosphate [extracellular space] -> ADP [cytosol] + H+ [cytosol] + Phosphate [cytosol] + Diphosphate [cytosol]
   Genes: SGB_002__k141_29181_39

37. Tripeptide Opp3 transport
   ATP [cytosol] + H2O [cytosol] + Proline-histidine-glutamine tripeptide [extracellular space] -> ADP [cytosol] + H+ [cytosol] + Phosphate [cytosol] + Proline-histidine-glutamine tripeptide [cytosol]
   Genes: SGB_002__k141_40894_25 and SGB_002__k141_56741_10

38. Putrescine transport via ABC system, EC 3.6.3.31
   ATP [cytosol] + H2O [cytosol] + Putrescine [extracellular space] -> ADP [cytosol] + H+ [cytosol] + Phosphate [cytosol] + Putrescine [cytosol]
   Genes: SGB_002__k141_32645_11 or SGB_002__k141_32645_12 or (SGB_002__k141_32645_11 and SGB_002__k141_32645_12) or (SGB_002__k141_32645_11 and SGB_002__k141_32645_12 and SGB_002__k141_32645_9)

39. Agmatine/putrescine antiporter (periplasm)
   Agmatine [periplasm] + Putrescine [cytosol] <-> Agmatine [cytosol] + Putrescine [periplasm]

40. Tripeptide transport
   ATP [cytosol] + H2O [cytosol] + Serine-glutamine-glycine tripeptide [extracellular space] -> ADP [cytosol] + H+ [cytosol] + Phosphate [cytosol] + Serine-glutamine-glycine tripeptide [cytosol]
   Genes: SGB_002__k141_40894_25 and SGB_002__k141_56741_10

41. SKMt2
   H+ [extracellular space] + Shikimate [extracellular space] -> H+ [cytosol] + Shikimate [cytosol]
   Genes: SGB_002__k141_20443_140

42. Spermidine transport via ABC system, EC 3.6.3.31
   ATP [cytosol] + H2O [cytosol] + Spermidine [extracellular space] -> ADP [cytosol] + H+ [cytosol] + Phosphate [cytosol] + Spermidine [cytosol]
   Genes: SGB_002__k141_32645_12 or (SGB_002__k141_32645_11 and SGB_002__k141_32645_12) or (SGB_002__k141_32645_11 and SGB_002__k141_32645_12 and SGB_002__k141_32645_9)

43. Sucrose transport via PEP:Pyr PTS
   Phosphoenolpyruvate [cytosol] + Sucrose [extracellular space] -> Pyruvate [cytosol] + Sucrose 6-phosphate [cytosol]
   Genes: SGB_002__k141_38696_6 and SGB_002__k141_38696_7

44. Sulfate transport via ABC system, EC 3.6.3.25
   ATP [cytosol] + H2O [cytosol] + Sulfate [extracellular space] -> ADP [cytosol] + H+ [cytosol] + Phosphate [cytosol] + Sulfate [cytosol]
   Genes: SGB_002__k141_21507_128 and SGB_002__k141_21507_133

45. Sulfur diffusion
   Sulfur [extracellular space] <-> Sulfur [cytosol]
   Genes: none (spontaneous)

46. Taurine transport via ABC system, EC 3.6.3.36
   ATP [cytosol] + H2O [cytosol] + Taurine [extracellular space] -> ADP [cytosol] + H+ [cytosol] + Phosphate [cytosol] + Taurine [cytosol]
   Genes: SGB_002__k141_38121_3 or SGB_002__k141_42448_18 or SGB_002__k141_42448_19

47. Trehalose transport via PEP:Pyr PTS, EC 2.7.1.69
   Phosphoenolpyruvate [cytosol] + Trehalose [extracellular space] -> Pyruvate [cytosol] + Alpha,alpha'-Trehalose 6-phosphate [cytosol]
   Genes: SGB_002__k141_38696_6 and SGB_002__k141_38696_7

48. Thiosulfate permease
   H+ [extracellular space] + Thiosulfate [extracellular space] -> H+ [cytosol] + Thiosulfate [cytosol]
   Genes: SGB_002__k141_21793_10

49. Tetracyline/H+ Antiport
   H+ [extracellular space] + Tetracycline [cytosol] -> H+ [cytosol] + Tetracycline [extracellular space]
   Genes: SGB_002__k141_17028_10

50. Zinc transport via ABC system, EC 3.6.3.5
   ATP [cytosol] + H2O [cytosol] + Zinc [extracellular space] -> ADP [cytosol] + H+ [cytosol] + Phosphate [cytosol] + Zinc [cytosol]
   Genes: SGB_002__k141_40894_25

51. Acetoin transport via ABC system
   R Acetoin [extracellular space] + ATP [cytosol] + H2O [cytosol] -> R Acetoin [cytosol] + ADP [cytosol] + H+ [cytosol] + Phosphate [cytosol]
   Genes: SGB_002__k141_56029_29 or (SGB_002__k141_29874_28 and SGB_002__k141_56029_33)

52. Acetoin efflux  via ABC system
   R Acetoin [cytosol] + ATP [cytosol] + H2O [cytosol] -> R Acetoin [extracellular space] + ADP [cytosol] + H+ [cytosol] + Phosphate [cytosol]
   Genes: SGB_002__k141_29874_28 and SGB_002__k141_56029_33

53. Copper transport via ABC system, EC 3.6.3.4
   ATP [cytosol] + Copper [extracellular space] + H2O [cytosol] -> ADP [cytosol] + Copper [cytosol] + H+ [cytosol] + Phosphate [cytosol]
   Genes: SGB_002__k141_29181_58

54. Copper export via ATPase, EC 3.6.3.4
   ATP [cytosol] + Copper [cytosol] + H2O [cytosol] -> ADP [cytosol] + Copper [extracellular space] + H+ [cytosol] + Phosphate [cytosol]
   Genes: SGB_002__k141_29181_58 or SGB_002__k141_42448_40 or (SGB_002__k141_29181_58 and SGB_002__k141_29181_59)

Boundary reactions, extracellular space, both ways: 4-Hydroxy-benzyl alcohol.

Boundary reactions, extracellular space, leaves the system: Pimelate.